One subsystem of KBase model GCF_001040945.1, a genome-scale metabolic model of Herbaspirillum seropedicae: 50 reactions and 48 genes.
The model file names no subsystems; reactions are grouped by the subsystem or pathway that their identifiers have in BiGG, VMH, KEGG or MetaCyc, so a group may be only a fragment of its pathway.

1. hypoxanthine:NAD+ oxidoreductase, EC 1.17.1.4
   H2O + NAD + HYXN <=> NADH + H+ + XAN  (cytosol)
   Genes: xdhB [ACP92_RS16295] or xdhA [ACP92_RS16290] or xdhA [ACP92_RS16290]
   KEGG R01768

2. xanthine:NAD+ oxidoreductase, EC 1.1.1.204, 1.17.1.4
   H2O + NAD + XAN => NADH + H+ + Urate  (cytosol)
   Genes: xdhA [ACP92_RS16290] and xdhB [ACP92_RS16295]
   KEGG R02103

3. XMP:pyrophosphate phosphoribosyltransferase, EC 2.4.2.22, 2.4.2.8
   PRPP + XAN => PPi + H+ + XMP  (cytosol)
   Genes: ACP92_RS14710
   KEGG R02142

4. Xanthosine-5'-phosphate:L-glutamine amido-ligase (AMP-forming), EC 6.3.5.2
   H2O + ATP + L-Glutamine + XMP => PPi + AMP + L-Glutamate + 3 H+ + GMP  (cytosol)
   Genes: ACP92_RS11125 and guaA [ACP92_RS10985]
   KEGG R01231

5. Guanosine 5'-monophosphate phosphohydrolase, EC 3.1.3.5
   H2O + GMP => Phosphate + Guanosine  (cytosol)
   Genes: ACP92_RS21120
   KEGG R01227

6. ATP:GMP phosphotransferase, EC 2.7.4.8
   ATP + H+ + GMP <=> ADP + GDP  (cytosol)
   Genes: gmk [ACP92_RS10610]
   KEGG R00332

7. Xanthosine 5'-phosphate phosphohydrolase, EC 3.1.3.5
   H2O + XMP => Phosphate + Xanthosine  (cytosol)
   Genes: ACP92_RS21120
   KEGG R02719

8. IMP:NAD+ oxidoreductase, EC 1.1.1.205
   H2O + NAD + IMP <=> NADH + H+ + XMP  (cytosol)
   Genes: guaB [ACP92_RS10980] and ACP92_RS16505
   KEGG R01130

9. guanosine-3',5'-bis(diphosphate) 3'-diphosphohydrolase, EC 3.1.7.2
   H2O + Guanosine 3',5'-bis(diphosphate) => PPi + GDP  (cytosol)
   Genes: ACP92_RS10600
   KEGG R00336

10. ATP:AMP phosphotransferase, EC 2.7.4.3
   ATP + AMP + H+ <=> 2 ADP  (cytosol)
   Genes: adk [ACP92_RS05850]
   KEGG R00127

11. AMP phosphoribohydrolase, EC 3.2.2.4
   H2O + AMP <=> ribose-5-phosphate + Adenine  (cytosol)
   Genes: ACP92_RS19580
   KEGG R00182

12. 1-(5-Phospho-D-ribosyl)-5-amino-4-imidazolecarboxylate carboxy-lyase, EC 4.1.1.21
   H+ + 5'-Phosphoribosyl-4-carboxy-5-aminoimidazole => CO2 + AIR  (cytosol)
   Genes: (ACP92_RS03370 and purE [ACP92_RS03365]) or ACP92_RS03370 or purE [ACP92_RS03365]
   KEGG R04209

13. 2-(Formamido)-N1-(5-phosphoribosyl)acetamidine cyclo-ligase (ADP-forming), EC 6.3.3.1
   ATP + 5'-Phosphoribosylformylglycinamidine <=> ADP + Phosphate + H+ + AIR  (cytosol)
   Genes: purM [ACP92_RS03165]
   KEGG R04208

14. rxn04457
   5-Hydroxy-2-oxo-4-ureido-2,5-dihydro-1H-imidazole-5-carboxylate => CO2 + (R)-Allantoin  (cytosol)
   KEGG R06605

15. 5-phosphoribosylamine:diphosphate phospho-alpha-D-ribosyltransferase (glutamate-amidating), EC 2.4.2.14
   H2O + L-Glutamine + PRPP => PPi + L-Glutamate + H+ + 5-Phosphoribosylamine  (cytosol)
   Genes: purF [ACP92_RS16415]
   KEGG R01072

16. 5-Phospho-D-ribosylamine:glycine ligase (ADP-forming), EC 6.3.4.13
   ATP + Glycine + 5-Phosphoribosylamine => ADP + Phosphate + H+ + GAR  (cytosol)
   Genes: purD [ACP92_RS17705]
   KEGG R04144

17. 10-Formyltetrahydrofolate:5'-phosphoribosylglycinamide formyltransferase, EC 2.1.2.2
   10-Formyltetrahydrofolate + GAR <=> H+ + Tetrahydrofolate + N-Formyl-GAR  (cytosol)
   Genes: purN [ACP92_RS05880]
   KEGG R04325

18. 10-Formyltetrahydrofolate:5'-phosphoribosyl-5-amino-4-imidazolecarboxamide formyltransferase, EC 2.1.2.3
   10-Formyltetrahydrofolate + AICAR <=> Tetrahydrofolate + FAICAR  (cytosol)
   Genes: purH [ACP92_RS02060]
   KEGG R04560

19. IMP 1,2-hydrolase (decyclizing), EC 2.1.2.3, 3.5.4.10
   H2O + IMP <=> FAICAR  (cytosol)
   Genes: purH [ACP92_RS02060]
   KEGG R01127

20. 5'-Phosphoribosylformylglycinamide:L-glutamine amido-ligase (ADP-forming), EC 6.3.5.3
   H2O + ATP + L-Glutamine + N-Formyl-GAR => ADP + Phosphate + L-Glutamate + H+ + 5'-Phosphoribosylformylglycinamidine  (cytosol)
   Genes: purL [ACP92_RS11155]
   KEGG R04463

21. ATP:GDP phosphotransferase, EC 2.7.4.6
   ATP + GDP <=> ADP + GTP  (cytosol)
   Genes: ndk [ACP92_RS14780]
   KEGG R00330

22. Adenosine 5'-monophosphate phosphohydrolase, EC 3.1.3.5
   H2O + AMP => Phosphate + Adenosine  (cytosol)
   Genes: ACP92_RS21120
   KEGG R00183

23. ATP:adenosine 5'-phosphotransferase, EC 2.7.1.20, 2.7.1.74
   ATP + Adenosine <=> ADP + AMP + H+  (cytosol)
   Genes: ACP92_RS01910
   KEGG R00185

24. Adenosine aminohydrolase, EC 3.5.4.4
   H2O + H+ + Adenosine => NH3 + Inosine  (cytosol)
   Genes: ACP92_RS21210
   KEGG R01560

25. IMP:L-aspartate ligase (GDP-forming), EC 6.3.4.4
   GTP + L-Aspartate + IMP => Phosphate + GDP + 2 H+ + Adenylosuccinate  (cytosol)
   Genes: ACP92_RS14715
   KEGG R01135

26. N6-(1,2-dicarboxyethyl)AMP AMP-lyase (fumarate-forming), EC 4.3.2.2
   Adenylosuccinate <=> AMP + Fumarate  (cytosol)
   Genes: pcaB [ACP92_RS19880] and purB [ACP92_RS03425]
   KEGG R01083

27. 1-(5'-Phosphoribosyl)-5-amino-4-(N-succinocarboxamide)-imidazole AMP-lyase, EC 4.3.2.2
   SAICAR <=> H+ + Fumarate + AICAR  (cytosol)
   Genes: pcaB [ACP92_RS19880] and purB [ACP92_RS03425]
   KEGG R04559

28. Inosine 5'-monophosphate phosphohydrolase, EC 3.1.3.5, 3.1.3.99
   H2O + IMP => Phosphate + Inosine  (cytosol)
   Genes: ACP92_RS21120
   KEGG R01126

29. P1,P4-bis(5'-adenosyl)-tetraphosphate nucleotidebisphosphohydrolase, EC 3.6.1.41
   H2O + AppppA => 2 ADP  (cytosol)
   Genes: ACP92_RS02350
   KEGG R00125

30. GMP:diphosphate 5-phospho-alpha-D-ribosyltransferase, EC 2.4.2.22, 2.4.2.7, 2.4.2.8
   PRPP + Guanine => PPi + H+ + GMP  (cytosol)
   Genes: ACP92_RS14710
   KEGG R01229

31. 1-(5-Phosphoribosyl)-5-amino-4-carboxyimidazole:L-aspartate ligase (ADP-forming), EC 6.3.2.6
   ATP + L-Aspartate + 5'-Phosphoribosyl-4-carboxy-5-aminoimidazole => ADP + Phosphate + H+ + SAICAR  (cytosol)
   Genes: ACP92_RS03360
   KEGG R04591

32. ATP:IDP phosphotransferase, EC 2.7.4.6
   ATP + IDP <=> ADP + ITP  (cytosol)
   Genes: ndk [ACP92_RS14780]
   KEGG R00722

33. ADPribose ribophosphohydrolase, EC 3.6.1.-, 3.6.1.13, 3.6.1.21
   H2O + ADPribose => AMP + 2 H+ + ribose-5-phosphate  (cytosol)
   Genes: ACP92_RS08860 and ACP92_RS22810
   KEGG R01054_C00117xC03736

34. 2'-Deoxyadenosine 5'-diphosphate:oxidized-thioredoxin 2'-oxidoreductase, EC 1.17.4.1
   ADP + trdrd => H2O + dADP + trdox  (cytosol)
   Genes: ACP92_RS01890 or ACP92_RS01885
   KEGG R02017

35. ATP:dAMP phosphotransferase, EC 2.7.4.11, 2.7.4.3
   ATP + H+ + dAMP <=> ADP + dADP  (cytosol)
   Genes: adk [ACP92_RS05850]
   KEGG R01547

36. ATP:dADP phosphotransferase, EC 2.7.4.6
   ATP + dADP <=> ADP + dATP  (cytosol)
   Genes: ndk [ACP92_RS14780]
   KEGG R01137

37. ATP:sulfate adenylyltransferase, EC 2.7.7.4
   ATP + Sulfate <=> PPi + APS  (cytosol)
   Genes: cysD [ACP92_RS15535] or ACP92_RS15540
   KEGG R00529

38. ATP:GTP 3'-diphosphotransferase, EC 2.7.6.5
   ATP + GTP <=> AMP + 2 H+ + Guanosine 5'-triphosphate,3'-diphosphate  (cytosol)
   Genes: ACP92_RS09820 or ACP92_RS10600
   KEGG R00429

39. ATP diphosphate-lyase (cyclizing; 3',5'-cyclic-AMP-forming), EC 4.6.1.1
   ATP => PPi + H+ + cAMP  (cytosol)
   Genes: (ACP92_RS01490 and ACP92_RS21140) or (ACP92_RS01490 and ACP92_RS21140)
   KEGG R00089

40. Urea amidohydrolase, EC 3.5.1.5
   H2O + 2 H+ + Urea => CO2 + 2 NH3  (cytosol)
   Genes: (ACP92_RS23565 and ACP92_RS23560 and ureC [ACP92_RS23570]) or (ureE [ACP92_RS23575] and ACP92_RS23555 and ACP92_RS23580 and ureG [ACP92_RS23585])
   KEGG R00131

41. 2'-Deoxyguanosine 5'-diphosphate:oxidized-thioredoxin 2'-oxidoreductase, EC 1.17.4.1
   GDP + trdrd => H2O + dGDP + trdox  (cytosol)
   Genes: ACP92_RS01890 or ACP92_RS01885
   KEGG R02019

42. ATP:(d)GMP phosphotransferase, EC 2.7.4.12, 2.7.4.8
   ATP + H+ + dGMP <=> ADP + dGDP  (cytosol)
   Genes: gmk [ACP92_RS10610]
   KEGG R02090

43. ATP:dGDP phosphotransferase, EC 2.7.4.6
   ATP + dGDP <=> ADP + dGTP  (cytosol)
   Genes: ndk [ACP92_RS14780]
   KEGG R01857

44. dGTP triphosphohydrolase, EC 3.1.5.1
   H2O + dGTP <=> Deoxyguanosine + Triphosphate  (cytosol)
   Genes: ACP92_RS20875
   KEGG R01856

45. ATP:deoxyguanosine 5'-phosphotransferase, EC 2.7.1.113
   ATP + Deoxyguanosine <=> ADP + H+ + dGMP  (cytosol)
   Genes: ACP92_RS03090
   KEGG R01967

46. 2'-Deoxyguanosine 5'-monophosphate phosphohydrolase, EC 3.1.3.5
   H2O + dGMP => Phosphate + Deoxyguanosine  (cytosol)
   Genes: ACP92_RS21120
   KEGG R01968

47. Guanine aminohydrolase, EC 3.5.4.3
   H2O + H+ + Guanine => NH3 + XAN  (cytosol)
   Genes: guaD [ACP92_RS16305] and ACP92_RS16280
   KEGG R01676

48. ATP:deoxyadenosine 5'-phosphotransferase, EC 2.7.1.76
   ATP + Deoxyadenosine <=> ADP + H+ + dAMP  (cytosol)
   Genes: ACP92_RS03090
   KEGG R02089

49. 2'-Deoxyadenosine 5'-monophosphate phosphohydrolase, EC 3.1.3.5
   H2O + dAMP => Phosphate + Deoxyadenosine  (cytosol)
   Genes: ACP92_RS21120
   KEGG R02088

50. Deoxyadenosine aminohydrolase, EC 3.5.4.4
   H2O + H+ + Deoxyadenosine => NH3 + Deoxyinosine  (cytosol)
   Genes: ACP92_RS21210
   KEGG R02556

Subsystem: Purine metabolism